AGORA2 Streptococcus thermophilus LMD 9: Pentose phosphate pathway
Organism: Streptococcus thermophilus LMD 9
11 reactions and 17 genes.

- 6-Phospho-D-gluconate -> 2-Dehydro-3-deoxy-D-gluconate 6-phosphate + H2O in the cytosol. 6-phosphogluconate dehydratase (EC 4.2.1.12), encoded by 322159.8.1894_2.peg.
- Sedoheptulose + ATP <-> Sedoheptulose 1-phosphate + ADP + H+ in the cytosol. ATP:Sedoheptulose 1-Phosphotransferase (EC 2.7.1.3), encoded by STER_RS04190.
- alpha-D-Ribose 1-phosphate <-> alpha-D-Ribose 5-phosphate in the cytosol. Phosphopentomutase (EC 5.4.2.-, 5.4.2.2, 5.4.2.7), encoded by WP_011681180.1 or STER_RS05350.
- ATP + alpha-D-Ribose 5-phosphate <-> AMP + H+ + 5-Phospho-alpha-D-ribose 1-diphosphate in the cytosol. Phosphoribosylpyrophosphate Synthetase (EC 2.7.6.1), encoded by STER_RS07010 or STER_RS00215 or H0506_RS00205 [WP_011680585.1].
- alpha-D-Ribose 5-phosphate <-> D-ribulose 5-phosphate(2-) in the cytosol. Ribose-5-Phosphate Isomerase (EC 5.3.1.6), encoded by 322159.8.1105_39.peg.
- D-ribulose 5-phosphate(2-) <-> D-xylulose 5-phosphate(2-) in the cytosol. Ribulose 5-Phosphate 3-Epimerase (EC 5.1.3.1), encoded by (rpe [WP_002946609.1] or STER_RS08655) or (STER_RS06030 or H0506_RS05710 [WP_011226149.1] or STER_RS03235 or WP_011680922.1).
- alpha-D-Ribose 5-phosphate + D-xylulose 5-phosphate(2-) <-> Glyceraldehyde 3-phosphate + Sedoheptulose 7-phosphate in the cytosol. Transketolase (EC 2.2.1.1), encoded by 322159.8.320_42.peg.
- D-Erythrose 4-phosphate + D-xylulose 5-phosphate(2-) <-> D-Fructose 6-phosphate + Glyceraldehyde 3-phosphate in the cytosol. Transketolase (EC 2.2.1.1), encoded by 322159.8.320_42.peg.
- ATP + Sedoheptulose 7-phosphate -> ADP + H+ + Sedoheptulose 1,7-bisphosphate in the cytosol. ATPSedoheptulose 7-phosphate 1-phosphotransferase (EC 2.7.1.11), encoded by STER_RS05745.
- Sedoheptulose 1,7-bisphosphate <-> Dihydroxyacetone phosphate + D-Erythrose 4-phosphate in the cytosol. Sedoheptulose 1,7-bisphosphate D-glyceraldehyde-3-phosphate-lyase (EC 4.1.2.13), encoded by STER_RS09185.
- 2-Deoxy-D-ribose 1-phosphate <-> 2-deoxy-D-ribose 5-phosphate(2-) in the cytosol. 2-Deoxy-D-Ribose 1-Phosphate 1, 5-Phosphomutase Ec:5.4.2.7, encoded by WP_011681180.1 or STER_RS05350.

Genes: 322159.8.1894_2.peg, STER_RS09185, STER_RS04190, STER_RS05745, WP_011681180.1, STER_RS05350, STER_RS07010, STER_RS00215, H0506_RS00205, rpe, STER_RS08655, STER_RS06030, H0506_RS05710, STER_RS03235, WP_011680922.1, 322159.8.1105_39.peg, 322159.8.320_42.peg